Lactobacillus mindensis DSM 14500 (Tjmoutinho/Lactobacillus): Geraniol degradation
Organism: Companilactobacillus mindensis
3 reactions and 1 gene.
The model file names no subsystems; reactions are grouped by the subsystem or pathway that their identifiers have in BiGG, VMH, KEGG or MetaCyc, so a group may be only a fragment of its pathway.

reaction | equation | compartment | EC | gene rule | PMID
rxn07875_c: rxn07875 | H2O + NAD + Geranial <-> NADH + 2 H+ + Geranic acid | cytosol | 1.2.1.-, 1.2.1.86 | 1423770_._3_._peg_._1080 | -
rxn07876_c: rxn07876 | H2O + NAD + (R)-(+)-Citronellal <-> NADH + 2 H+ + Citronellate | cytosol | 1.2.1.- | 1423770_._3_._peg_._1080 | -
rxn07885_c: rxn07885 | H2O + NAD + (S)-(-)-Citronellal <-> NADH + 2 H+ + Citronellate | cytosol | 1.2.1.- | 1423770_._3_._peg_._1080 | -